Cardiolipin Biosynthesis CL(i-12:0/a-13:0/i-16:0/19:0) (SMP0350703)

Organism: Homo sapiens
Category: Metabolite Pathway / Metabolic

Reactions among these elements
1. Dihydroxyacetone phosphate + NADH => Glycerol 3-phosphate + NAD; enzyme: Glycerol-3-phosphate dehydrogenase [NAD(+)], cytoplasmic (GPD1)
2. Isododecanoyl-CoA + Glycerol 3-phosphate => Coenzyme A + LysoPA(i-12:0/0:0); enzyme: Glycerol-3-phosphate acyltransferase (GPAM)
3. LysoPA(i-12:0/0:0) + Anteisotridecanoyl-CoA => PA(i-12:0/a-13:0) + Coenzyme A; enzyme: 1-Acyl-sn-glycerol-3-phosphate acyltransferase epsilon (AGPAT5)
4. Cytidine triphosphate + PA(i-12:0/a-13:0) => Pyrophosphate + CDP-DG(i-12:0/a-13:0); enzyme: Phosphatidate cytidylyltransferase 2 (CDS2)
5. CDP-DG(i-12:0/a-13:0) + Glycerol 3-phosphate => PGP(i-12:0/a-13:0) + Cytidine monophosphate; enzyme: CDP-diacylglycerol--glycerol-3-phosphate 3-phosphatidyltransferase, mitochondrial (PGS1)

Proteins
Glycerol-3-phosphate dehydrogenase [NAD(+)], cytoplasmic (GPD1, P21695); 1-Acyl-sn-glycerol-3-phosphate acyltransferase epsilon (AGPAT5, Q9NUQ2); Phosphatidate cytidylyltransferase 2 (CDS2, O95674); CDP-diacylglycerol--glycerol-3-phosphate 3-phosphatidyltransferase, mitochondrial (PGS1, Q32NB8); Phosphatidylglycerophosphatase and protein-tyrosine phosphatase 1 (PTPMT1, Q8WUK0); Cardiolipin synthase (CRLS1, Q9UJA2); Glycerol-3-phosphate acyltransferase

Genes in the diagram
GPAM

Metabolites
Anteisotridecanoyl-CoA; CDP-DG(i-12:0/a-13:0); Coenzyme A; Cytidine monophosphate; Cytidine triphosphate; Dihydroxyacetone phosphate; Glycerol 3-phosphate; Hydrogen Ion; Isododecanoyl-CoA; LysoPA(i-12:0/0:0); NAD; NADH; PA(i-12:0/a-13:0); PG(16:0/16:0); PGP(i-12:0/a-13:0); Phosphate; Pyrophosphate; Water

Description
Cardiolipin (CL) is an important component of the inner mitochondrial membrane where it constitutes about 20% of the total lipid composition. It is essential for the optimal function of numerous enzymes that are involved in mitochondrial energy metabolism (Wikipedia). Cardiolipin biosynthesis occurs mainly in the mitochondria, but there also exists an alternative synthesis route for CDP-diacylglycerol that takes place in the endoplasmic reticulum. This second route may supplement this pathway. All membrane-localized enzymes are coloured dark green in the image. First, dihydroxyacetone phosphate (or glycerone phosphate) from glycolysis is used by the cytosolic enzyme glycerol-3-phosphate dehydrogenase [NAD(+)] to synthesize sn-glycerol 3-phosphate. Second, the mitochondrial outer membrane enzyme glycerol-3-phosphate acyltransferase esterifies an acyl-group to the sn-1 position of sn-glycerol 3-phosphate to form 1-acyl-sn-glycerol 3-phosphate (lysophosphatidic acid or LPA). Third, the enzyme 1-acyl-sn-glycerol-3-phosphate acyltransferase converts LPA into phosphatidic acid (PA or 1,2-diacyl-sn-glycerol 3-phosphate) by esterifying an acyl-group to the sn-2 position of the glycerol backbone. PA is then transferred to the inner mitochondrial membrane to continue cardiolipin synthesis. Fourth, magnesium-dependent phosphatidate cytidylyltransferase catalyzes the conversion of PA into CDP-diacylglycerol. Fifth, CDP-diacylglycerol--glycerol-3-phosphate 3-phosphatidyltransferase synthesizes phosphatidylglycerophosphate (PGP). Sixth, phosphatidylglycerophosphatase and protein-tyrosine phosphatase dephosphorylates PGP to form phosphatidylglycerol (PG). Last, cardiolipin synthase catalyzes the synthesis of cardiolipin by transferring a phosphatidyl group from a second CDP-diacylglycerol to PG. It requires a divalent metal cation cofactor.

References
PMID 16678169, PMID 21173190, PMID 22409430, PMID 16460752, PMID 24549054, PMID 7772607, PMID 14702039, PMID 17974005